GCF_000203855.3_ASM20385v3_genomic (zimmmermann-kogadeeva-group/GEMsembler): neolinustatin bioactivation
Organism: an organism or community that the file does not name
15 reactions and 1 gene.

reaction | equation | compartment | EC | gene rule | PMID
rxn00020_c0: cellobiose glucohydrolase | H2O + CELB => 2 beta-D-Glucose | cytosol | 3.2.1.21 | NC_004567.2_3244334_3242973 | -
rxn00222_c0: cellobiose glucohydrolase | H2O + CELB => 2 D-Glucose | cytosol | 3.2.1.21 | NC_004567.2_3244334_3242973 | -
rxn09978_c0: beta-glucosidase (methyl-alpha-D-glucoside) | H2O + alpha-Methyl-D-glucoside <=> D-Glucose + Methanol | cytosol | 3.2.1.21 | NC_004567.2_3244334_3242973 | -
rxn09979_c0: beta-glucosidase | H2O + beta-Methylglucoside <=> D-Glucose + Methanol | cytosol | 3.2.1.21 | NC_004567.2_3244334_3242973 | -
rxn03402_c0: beta-D-Glucosyl-2-coumarinate glucohydrolase | H2O + beta-D-Glucosyl-2-coumarinate => D-Glucose + 2-Coumarinate | cytosol | 3.2.1.21 | NC_004567.2_3244334_3242973 | -
rxn06403_c0: D-Glucoside glucohydrolase | H2O + D-Glucoside => D-Glucose + ROH | cytosol | 3.2.1.21 | NC_004567.2_3244334_3242973 | -
rxn06823_c0: Cyanoglycoside glucohydrolase | H2O + Cyanoglycoside => D-Glucose + Cyanohydrin | cytosol | 3.2.1.21 | NC_004567.2_3244334_3242973 | -
rxn15007_c0: cellobiose glucohydrolase | H2O + beta-Cellobiose => 2 beta-D-Glucose | cytosol | 3.2.1.21 | NC_004567.2_3244334_3242973 | -
rxn15033_c0: cellobiose glucohydrolase | H2O + alpha-Cellobiose => 2 ALPHA-D-GLUCOSE | cytosol | 3.2.1.21 | NC_004567.2_3244334_3242973 | -
rxn15501_c0: Cyanoglycoside glucohydrolase | H2O + Cyanoglycoside => beta-D-Glucose + Cyanohydrin | cytosol | 3.2.1.21 | NC_004567.2_3244334_3242973 | -
rxn15502_c0: Cyanoglycoside glucohydrolase | H2O + Cyanoglycoside => Cyanohydrin + ALPHA-D-GLUCOSE | cytosol | 3.2.1.21 | NC_004567.2_3244334_3242973 | -
rxn15505_c0: beta-D-Glucosyl-2-coumarinate glucohydrolase | H2O + beta-D-Glucosyl-2-coumarinate => beta-D-Glucose + 2-Coumarinate | cytosol | 3.2.1.21 | NC_004567.2_3244334_3242973 | -
rxn15506_c0: beta-D-Glucosyl-2-coumarinate glucohydrolase | H2O + beta-D-Glucosyl-2-coumarinate => 2-Coumarinate + ALPHA-D-GLUCOSE | cytosol | 3.2.1.21 | NC_004567.2_3244334_3242973 | -
rxn15575_c0: 1,4-beta-D-Glucan glucohydrolase | H2O + Cellulose => beta-D-Glucose | cytosol | 3.2.1.21 | NC_004567.2_3244334_3242973 | -
rxn90112_c0: Extracellular cellulose degradation | 499 H2O + Cellulose-e0 => 500 D-Glucose | extracellular space | 3.2.1.21 | NC_004567.2_3244334_3242973 | -